universe_archaea (cdanielmachado/carveme): Reactions with no subsystem
Organism: an organism or community that the file does not name
104 reactions.

reaction | equation | compartment | EC | gene rule | PMID
Aryl alcohol dehydrogenase | NADH + Phenylacetaldehyde ⇌ NAD+ + Phenylethyl alcohol | cytosol | - | - | -
Acyl-CoA dehydrogenase (decanoyl-CoA) | Decanoyl-CoA (n-C10:0CoA) + NAD+ → Trans-Dec-2-enoyl-CoA + H+ + NADH | cytosol | 1.3.99.3 | - | -
Acyl-CoA dehydrogenase (dodecanoyl-CoA) | Dodecanoyl-CoA (n-C12:0CoA) + NAD+ → Trans-Dodec-2-enoyl-CoA + H+ + NADH | cytosol | - | - | -
Aconitase I | Citrate ⇌ Cis-Aconitate + H2O | cytosol | - | - | -
Aconitase II | Cis-Aconitate + H2O ⇌ Isocitrate | cytosol | - | - | -
Acetyl diaminopimelate deacetylase | N6 Acetyl LL 2 6 diaminoheptanedioate + H2O + H+ → LL-2,6-Diaminoheptanedioate + Acetate | cytosol | - | - | -
Metb1 (rev) | O Acetyl L homoserine + L-Cysteine ⇌ Acetate + L-Cystathionine + H+ | cytosol | - | - | -
Phosphomethylpyrimidine synthase | 5-amino-1-(5-phospho-D-ribosyl)imidazole + S-Adenosyl-L-methionine → 4-Amino-2-methyl-5-phosphomethylpyrimidine + Carbon monoxide + 5'-Deoxyadenosine + Formate + H+ + L-Methionine | cytosol | - | - | -
4-amino-5-hydroxymethyl-2-methylpyrimidine 5-phosphotransferase (ATP) | 4-Amino-2-methyl-5-phosphomethylpyrimidine + ATP → 2-Methyl-4-amino-5-hydroxymethylpyrimidine diphosphate + ADP + H+ | cytosol | - | - | -
Biomass reaction | 0.000223 10-Formyltetrahydrofolate + 0.025 2-O-(3'-hydroxy)phytanyl-3-O-phytanyl-sn-glycero-l-phosphoethanolamine + 0.025 2-O-(3'-hydroxy)phytanyl-3-O-phytanyl-sn-glycerol-1-phospho-3'-sn-glycerol + 0.025 2-O-(3'-hydroxyl)phytanyl-3-O-phytanyl-sn-glycero-1-phospho-myo-inositol + 0.025 2-O-(3'-hydroxy)phytanyl-3-O-phytanyl-sn-glycero-l-phosphoserine + 0.513689 L-Alanine + 0.000223 S-Adenosyl-L-methionine + 0.295792 L-Arginine + 0.241055 L-Asparagine + 0.241055 L-Aspartate + 54.1248 ATP + 0.005205 Calcium + 0.005205 Chloride + 0.000576 CoA + 0.0001 Co2+ + 0.133508 CTP + 0.000709 Copper + 0.09158 L-Cysteine + 0.026166 DATP + 0.027017 DCTP + 0.027017 DGTP + 0.025 2,3-O-phytanyl-sn-glycero-1-phosphoethanolamine + 0.025 2,3-di-O-phytanyl-sn-glycerol-1-phospho-3'-sn-glycerol + 0.025 2,3-O-phytanyl-sn-glycero-1-phospho-myo-inositol + 0.025 2,3-O-phytanyl-sn-glycero-1-phosphoserine + 0.026166 DTTP + 0.000223 FAD + 0.006715 Fe2+ + 0.007808 Iron (Fe3+) + 0.025 Glucosaminyl archaetidyl-myo-inositol + 0.26316 L-Glutamine + 0.26316 L-Glutamate + 0.612638 Glycine + 0.215096 GTP + 48.6015 H2O + 0.094738 L-Histidine + 0.290529 L-Isoleucine + 0.195193 Potassium + 0.450531 L-Leucine + 0.343161 L-Lysine + 0.153686 L-Methionine + 0.008675 Magnesium + 0.000223 5,10-Methylenetetrahydrofolate + 0.000691 Manganese + 0.0001 Menaquinol 8 + 0.001831 NAD+ + 0.000447 NADP+ + 0.185265 L-Phenylalanine + 0.221055 L-Proline + 0.000223 Pyridoxal 5'-phosphate + 0.000223 Riboflavin + 0.215792 L-Serine + 0.004338 Sulfate + 0.000223 5,6,7,8-Tetrahydrofolate + 0.000223 Thiamine diphosphate + 0.253687 L-Threonine + 0.056843 L-Tryptophan + 0.137896 L-Tyrosine + 0.144104 UTP + 0.423162 L-Valine + 0.000341 Zinc → 53.95 ADP + 53.95 H+ + 53.9457 Phosphate + 0.773903 Diphosphate | cytosol | - | - | -
Phosphoribosylaminoimidazole carboxylase | 5-amino-1-(5-phospho-D-ribosyl)imidazole + ATP + CO2 + H2O → 5-Carboxyamino-1-(5-phospho-D-ribosyl)imidazole + ADP + 2 H+ + Phosphate | cytosol | - | - | -
Phosphoribosylaminoimidazole carboxymutase | 5-Carboxyamino-1-(5-phospho-D-ribosyl)imidazole → 5-amino-1-(5-phospho-D-ribosyl)imidazole-4-carboxylate | cytosol | - | - | -
Alcohol dehydrogenase (butanol) NADP depnedent | Butanol + NADP+ → Butanal + H+ + NADPH | cytosol | 1.1.1.-, 1.1.1.1, 1.1.1.188, 1.1.1.2, 1.1.1.21 | - | -
Alcohol dehydrogenase  forward rxn  ethanol   acetaldehyde | Ethanol + Pyrroloquinoline-quinone → Acetaldehyde + Reduced pyrroloquinoline-quinone | periplasm | - | - | -
AMP deaminase | AMP + H2O → IMP + Ammonia | cytosol | - | - | -
Anthranilate synthase (NH3) | Chorismate + Ammonia → Anthranilate + H2O + Pyruvate | cytosol | - | - | -
Pyruvate acetaldehydetransferase (decarboxylating) | 2 H+ + Pyruvate + Thiamine diphosphate → 2-(alpha-Hydroxyethyl)thiamine diphosphate + CO2 | cytosol | - | - | -
2-aceto-2-hydroxybutanoate synthase | 2-(alpha-Hydroxyethyl)thiamine diphosphate + 2-Oxobutanoate → (S)-2-Aceto-2-hydroxybutanoate + H+ + Thiamine diphosphate | cytosol | - | - | -
PDC | 2-(alpha-Hydroxyethyl)thiamine diphosphate ⇌ Acetaldehyde + Thiamine diphosphate | cytosol | - | - | -
Acetolactate synthase | 2-(alpha-Hydroxyethyl)thiamine diphosphate + Pyruvate → (S)-2-Acetolactate + H+ + Thiamine diphosphate | cytosol | - | - | -
L-alanine dehydrogenase | 2 H+ + NADH + Ammonia + Pyruvate → L-Alanine + H2O + NAD+ | cytosol | - | - | -
Arginine deiminase | L-Arginine + H2O → L-Citrulline + H+ + Ammonia | cytosol | - | - | -
L-asparaginase | L-Asparagine + H2O → L-Aspartate + H+ + Ammonia | cytosol | - | - | -
L-aspartate oxidase (deaminating; oxaloacetate) | L-Aspartate + H2O + O2 → Hydrogen peroxide + H+ + Ammonia + Oxaloacetate | cytosol | - | - | -
Catalase  periplasm | 2 Hydrogen peroxide → 2 H2O + O2 | periplasm | - | - | -
Carbamate kinase | ATP + CO2 + Ammonia → ADP + Carbamoyl phosphate + H+ | cytosol | - | - | -
4 carboxymuconolactone decarboxylase | 4-Carboxymuconolactone + H+ → 5-Oxo-4,5-dihydrofuran-2-acetate + CO2 | cytosol | 4.1.1.44 | - | -
Creatinine amidohydrolase | Creatinine + H2O → Creatine cytosol | cytosol | 3.5.2.10 | - | -
Cytosine deaminase | Cytosine + H2O → Ammonia + Uracil | cytosol | - | - | -
Cyanate aminohydrolase | Cyanate + 2 H+ + Bicarbonate → 2 CO2 + Ammonia | cytosol | - | - | -
Cysteine lyase (nadph) | L-Cysteine + H+ + NADPH → L-Alanine + Hydrogen sulfide + NADP+ | cytosol | - | - | -
DCMP deaminase | DCMP + H2O → DUMP + Ammonia | cytosol | - | - | -
DCTP deaminase | DCTP + H2O → DUTP + Ammonia | cytosol | - | - | -
Dihydromonapterin reductase | Dihydromonapterin + H+ + NADH → NAD+ + Tetrahydromonapterin | cytosol | - | - | -
Diaminohydroxyphosphoribosylaminopyrimidine deaminase | 2 5 Diamino 6 hydroxy 4 5 phosphoribosylamino pyrimidine + H2O → 5-Amino-6-(5'-phosphoribosylamino)uracil + Ammonia | cytosol | - | - | -
D-erythrose 4-phosphate oxidoreductase (NAD) | D-Erythrose 4-phosphate + H2O + NAD+ → 4-Phospho-D-erythronate + 2 H+ + NADH | cytosol | - | - | -
4-phospho-D-erythronate 2-oxidoreductase (NAD) | 4-Phospho-D-erythronate + NAD+ → 2-Oxo-3-hydroxy-4-phosphobutanoate + H+ + NADH | cytosol | - | - | -
O-Phospho-4-hydroxy-L-threonine aminotransferase | 2-Oxoglutarate + O-Phospho-4-hydroxy-L-threonine ⇌ 2-Oxo-3-hydroxy-4-phosphobutanoate + L-Glutamate | cytosol | - | - | -
Glutamine synthetase | ATP + L-Glutamate + Ammonia → ADP + L-Glutamine + Phosphate | cytosol | - | - | -
Glutaminase | L-Glutamine + H2O → L-Glutamate + H+ + Ammonia | cytosol | - | - | -
Glutamate dehydrogenase (NADP) | L-Glutamate + H2O + NADP+ ⇌ 2-Oxoglutarate + 2 H+ + NADPH + Ammonia | cytosol | - | - | -
Phosphoserine aminotransferase | 3-Phosphohydroxypyruvate + L-Glutamate ⇌ 2-Oxoglutarate + O-Phospho-L-serine | cytosol | - | - | -
O-phospho-L-serine phosphohydrolase | H2O + O-Phospho-L-serine → Phosphate + L-Serine | cytosol | - | - | -
Tryptophan synthase | Indole + L-Serine ⇌ H2O + L-Tryptophan | cytosol | - | - | -
Aromatic amino acid aminotransferase phenylalanine | Indolepyruvate + L-Phenylalanine ⇌ Phenylpyruvate + L-Tryptophan | cytosol | - | - | -
Aromatic amino acid aminotransferase phenylalanine | 4-Methyl-2-oxopentanoate + L-Phenylalanine ⇌ L-Leucine + Phenylpyruvate | cytosol | - | - | -
Aromatic amino acid aminotransferase tryptophan | 4-Methyl-2-oxopentanoate + L-Tryptophan ⇌ Indolepyruvate + L-Leucine | cytosol | - | - | -
Aromatic amino acid aminotransferase tryptophan | (S)-3-Methyl-2-oxopentanoate + L-Tryptophan ⇌ L-Isoleucine + Indolepyruvate | cytosol | - | - | -
Aromatic amino acid aminotransferase phenylalanine | (S)-3-Methyl-2-oxopentanoate + L-Phenylalanine ⇌ L-Isoleucine + Phenylpyruvate | cytosol | - | - | -
Aromatic amino acid aminotransferase tyrosine | (S)-3-Methyl-2-oxopentanoate + L-Tyrosine ⇌ 3-(4-Hydroxyphenyl)pyruvate + L-Isoleucine | cytosol | - | - | -
Aromatic amino acid aminotransferase tyrosine | 4-Methyl-2-oxopentanoate + L-Tyrosine ⇌ 3-(4-Hydroxyphenyl)pyruvate + L-Leucine | cytosol | - | - | -
Aromatic amino acid aminotransferase tyrosine | Phenylpyruvate + L-Tyrosine ⇌ 3-(4-Hydroxyphenyl)pyruvate + L-Phenylalanine | cytosol | - | - | -
Aromatic amino acid aminotransferase tyrosine | Indolepyruvate + L-Tyrosine ⇌ 3-(4-Hydroxyphenyl)pyruvate + L-Tryptophan | cytosol | - | - | -
L-phenylalanine oxidoreductase (decarboxylating) | O2 + L-Phenylalanine → CO2 + H2O + 2 Phenylacetamide | cytosol | - | - | -
Amidase | H2O + 2 Phenylacetamide → H+ + Ammonia + Phenylacetic acid | cytosol | - | - | -
Phenylacetate---CoA ligase | ATP + CoA + Phenylacetic acid → AMP + Phenylacetyl-CoA + Diphosphate | cytosol | - | - | -
Phenylacetate 2-hydroxylase | H2O + Phenylacetic acid → 2-Hydroxyphenylacetate + 2 H+ | cytosol | - | - | -
2--hydroxyphenylacetate hydroxylase | 2-Hydroxyphenylacetate + H+ + NADH + O2 → H2O + Homogentisate + NAD+ | cytosol | - | - | -
Glutamyl tRNA synthetase | ATP + L-Glutamate + TRNA (Glu) → AMP + L-Glutamyl-tRNA(Glu) + Diphosphate | cytosol | - | - | -
F4H2O | 2 Coenzyme ferredoxin 420-2 (reduced) + O2 ⇌ 2 Coenzyme ferredoxin 420-2 (oxidized) + 2 H2O | cytosol | - | - | -
FGFT | N2-Formyl-N1-(5-phospho-D-ribosyl)glycinamide + 2 H+ + 5,6,7,8-Tetrahydrofolate → N1-(5-Phospho-D-ribosyl)glycinamide + H2O + 5,10-Methenyltetrahydrofolate | cytosol | - | - | -
MTAM_1 | 5-Formyltetrahydrofolate + H+ ⇌ H2O + 5,10-Methenyltetrahydrofolate | cytosol | - | - | -
Flavodoxin reductase (NADPH) | Flavodoxin (oxidized) - obsolete + H+ + NADPH → Flavodoxin (reduced) - obsolete + NADP+ | cytosol | 1.19.1.1 | - | -
Fumarate reductase NADH | Fumarate + H+ + NADH → NAD+ + Succinate | cytosol | - | - | -
Aldose 1 epimerase | D-Galactose ⇌ Alpha D galactose | cytosol | - | - | -
Galactokinase | Alpha D galactose + ATP → ADP + Alpha-D-Galactose 1-phosphate + H+ | cytosol | - | - | -
Carboxylic acid dissociation | H+ + Bicarbonate ⇌ Carbonic acid | cytosol | - | - | -
Histidinol dehydrogenase | L-Histidinol + NAD+ → 2 H+ + L-Histidinal + NADH | cytosol | - | - | -
Histidinal dehydrogenase | H2O + L-Histidinal + NAD+ → H+ + L-Histidine + NADH | cytosol | - | - | -
Hydroxymethylbilane synthase | H2O + 4 Porphobilinogen → 4 H+ + Hydroxymethylbilane + 4 Ammonia | cytosol | - | - | -
Malolactic enzyme | H+ + L-Malate → CO2 + L-Lactate | cytosol | - | - | -
2C-methyl-D-erythritol 2,4 cyclodiphosphate dehydratase (FRDX) | 2-C-methyl-D-erythritol 2,4-cyclodiphosphate + 2 Reduced ferredoxin + H+ → 2 Oxidized ferredoxin + 1-hydroxy-2-methyl-2-(E)-butenyl 4-diphosphate + H2O | cytosol | - | - | -
NADH peroxidase | Hydrogen peroxide + H+ + NADH → 2 H2O + NAD+ | cytosol | 1.11.1.1 | - | -
Ferredoxin-Nitrite Reductase | 6 Reduced ferredoxin + 7 H+ + Nitrite → 6 Oxidized ferredoxin + 2 H2O + Ammonia | cytosol | - | - | -
NADH oxidase | H+ + NADH + O2 → Hydrogen peroxide + NAD+ | cytosol | 1.6.3.1, 1.6.3.3 | - | -
Naphthoate synthase a | H+ + O-Succinylbenzoyl-CoA → 1,4-Dihydroxy-2-naphthoyl-CoA + H2O | cytosol | - | - | -
Naphthoate synthase b | 1,4-Dihydroxy-2-naphthoyl-CoA + H2O → CoA + 1,4-Dihydroxy-2-naphthoate + H+ | cytosol | - | - | -
1 4 dihydroxy 2 naphthoate octaprenyltransferase | 1,4-Dihydroxy-2-naphthoate + NAD+ + All-trans-Octaprenyl diphosphate → 2-Demethylmenaquinone 8 + CO2 + NADH + Diphosphate | cytosol | - | - | -
Ornithine cyclodeaminase | L Ornithine → H+ + Ammonia + L-Proline | cytosol | - | - | -
Pyrodoxine-5-phosphate synthase a | NAD+ + O-Phospho-4-hydroxy-L-threonine → 2-Amino-3-oxo-4-phosphonooxybutyrate + H+ + NADH | cytosol | - | - | -
Pyrodoxine-5-phosphate synthase b | 2-Amino-3-oxo-4-phosphonooxybutyrate + H+ → 3-Amino-2-oxopropyl phosphate + CO2 | cytosol | - | - | -
Pyrodoxine-5-phosphate synthase c | 3-Amino-2-oxopropyl phosphate + 1-deoxy-D-xylulose 5-phosphate ⇌ 2 H2O + H+ + Pyridoxine 5'-phosphate + Phosphate | cytosol | - | - | -
Phosphonate hydrogenase (periplasm) | H2O + Phosphonate → Hydrogen + Phosphate | periplasm | - | - | -
Prenyl transferase | Farnesyl diphosphate + 4 Isopentenyl diphosphate → All-trans-Heptaprenyl diphosphate + 4 Diphosphate | cytosol | - | - | -
PRPPP | H2O + 5-Phospho-alpha-D-ribose 1-diphosphate → H+ + Phosphate + D-Ribose 1,5-bisphosphate | cytosol | 3.6.1 | - | -
RBPI | D-Ribose 1,5-bisphosphate → D-Ribulose 1,5-bisphosphate | cytosol | 5.3.1.29 | - | -
Superoxide dismutase | 2 H+ + 2 Superoxide anion → Hydrogen peroxide + O2 | periplasm | 1.15.1.1 | - | -
Trehalose-6-phosphate glycosidase | Phosphate + Alpha,alpha'-Trehalose 6-phosphate → Beta D Glucose 1 phosphate + D-Glucose 6-phosphate | cytosol | - | - | -
L-threonine deaminase | L-Threonine → 2-Oxobutanoate + H+ + Ammonia | cytosol | - | - | -
Thiazole phosphate synthesis | S-Adenosyl-L-methionine + ATP + L-Cysteine + 1-deoxy-D-xylulose 5-phosphate + NADPH + L-Tyrosine → 4-Methyl-5-(2-phosphoethyl)-thiazole + L-Alanine + AMP + CO2 + 4-Cresol + 5'-Deoxyadenosine + 2 H2O + H+ + L-Methionine + NADP+ + Diphosphate | cytosol | - | - | -
Thymidine kinase GTPThymidine | GTP + Thymidine → DTMP + GDP + H+ | cytosol | - | - | -
Tryptophan synthase | C'-(3-Indolyl)-glycerol 3-phosphate → Glyceraldehyde 3-phosphate + Indole | cytosol | - | - | -
Urease | H2O + Urea → CO2 + 2 Ammonia | cytosol | - | - | -
Phosphoadenylyl selenate reductase  thioredoxin | 3'-Phosphoadenylylselenate + Reduced thioredoxin → 2 H+ + Adenosine 3',5'-bisphosphate + Selenite + Oxidized thioredoxin | cytosol | - | - | -
Ferredoxin thioredoxin reductase | 2 Reduced ferredoxin + 2 H+ + Oxidized thioredoxin → 2 Oxidized ferredoxin + Reduced thioredoxin | cytosol | 1.8.7.2 | - | -
Arsenate reductase (thioredoxin) | Arsenate + Reduced thioredoxin + 2 H+ → Arsenite + H2O + Oxidized thioredoxin | cytosol | 1.20.4.1, 1.20.4.4 | - | -
Phosphoadenylyl selenate reductase  glutaredoxin | 3'-Phosphoadenylylselenate + Glutaredoxin (reduced) → Glutaredoxin (oxidized) + 2 H+ + Adenosine 3',5'-bisphosphate + Selenite | cytosol | - | - | -
Glutaredoxin reductase | Glutaredoxin (oxidized) + 2 Reduced glutathione → Glutaredoxin (reduced) + Oxidized glutathione | cytosol | 1.8.4.2 | - | -
CTP synthase (NH3) | ATP + Ammonia + UTP → ADP + CTP + H+ + Phosphate | cytosol | - | - | -
DCTP deaminase | CTP + H2O → Ammonia + UTP | cytosol | - | - | -
Diacylglycerol kinase Lactis specific | 0.01 1 2 diacylglycerol lactis specific + ATP → ADP + H+ + 0.01 Phosphatidic acid Lactis specific | cytosol | - | - | -
Phosphatidic acid phosphatase | H2O + 0.01 Phosphatidic acid Lactis specific → 0.01 1 2 diacylglycerol lactis specific + Phosphate | cytosol | - | - | -
Glycine oxidoreductase (NADH) | Glyoxylate + 2 H+ + NADH + Ammonia → Glycine + H2O + NAD+ | cytosol | - | - | -
Glycine oxidase | Glycine + H2O + O2 → Glyoxylate + Hydrogen peroxide + H+ + Ammonia | cytosol | - | - | -